One subsystem of task4_part1 (Omid-SH/COBRA-toolbox), a genome-scale metabolic model of an organism or community that the file does not name: 22 reactions.
The model file names no subsystems; reactions are grouped by the subsystem or pathway that their identifiers have in BiGG, VMH, KEGG or MetaCyc, so a group may be only a fragment of its pathway.

1. 3-deoxy-D-arabino-heptulosonate 7-phosphate synthetase, EC 2.5.1.54
   D-Erythrose 4-phosphate + H2O + Phosphoenolpyruvate => 2-Dehydro-3-deoxy-D-arabino-heptonate 7-phosphate + Phosphate  (cytosol)

2. 3-dehydroquinate synthase, EC 4.2.3.4
   2-Dehydro-3-deoxy-D-arabino-heptonate 7-phosphate => 3-Dehydroquinate + Phosphate  (cytosol)

3. 3-dehydroquinate dehydratase, irreversible, EC 4.2.1.10
   3-Dehydroquinate => 3-Dehydroshikimate + H2O  (cytosol)

4. Shikimate dehydrogenase, EC 1.1.1.25, 1.1.1.282
   3-Dehydroshikimate + H+ + NADPH <=> Shikimate + NADP+  (cytosol)

5. Shikimate kinase, EC 2.7.1.71
   ATP C10H12N5O13P3 + Shikimate => ADP C10H12N5O10P2 + H+ + Shikimate 5-phosphate  (cytosol)

6. 3-phosphoshikimate 1-carboxyvinyltransferase, EC 2.5.1.19
   Shikimate 5-phosphate + Phosphoenolpyruvate <=> 5-O-(1-Carboxyvinyl)-3-phosphoshikimate + Phosphate  (cytosol)

7. Chorismate synthase, EC 4.2.3.5
   5-O-(1-Carboxyvinyl)-3-phosphoshikimate => Chorismate + Phosphate  (cytosol)

8. Anthranilate synthase, EC 4.1.3.27
   Chorismate + gln-L => Anthranilate + glu-L + H+ + Pyruvate  (cytosol)

9. Acetyl-CoA:anthranilate acetyltransferase
   Anthranilate + Acetyl-CoA => N-Acetylanthranilate + CoA  (cytosol)

10. Anthranilate phosphoribosyltransferase, EC 2.4.2.18
   Anthranilate + 5-Phospho-alpha-D-ribose 1-diphosphate => N-(5-Phospho-D-ribosyl)anthranilate + Diphosphate  (cytosol)

11. Phosphoribosylanthranilate isomerase (irreversible), EC 5.3.1.24
   N-(5-Phospho-D-ribosyl)anthranilate => 1-(2-Carboxyphenylamino)-1-deoxy-D-ribulose 5-phosphate  (cytosol)

12. Indole-3-glycerol-phosphate synthase, EC 4.1.1.48
   1-(2-Carboxyphenylamino)-1-deoxy-D-ribulose 5-phosphate + H+ => C'-(3-Indolyl)-glycerol 3-phosphate + CO2 + H2O  (cytosol)

13. Tryptophan synthase (indoleglycerol phosphate), EC 4.2.1.20
   C'-(3-Indolyl)-glycerol 3-phosphate + ser-L => Glyceraldehyde 3-phosphate + H2O + trp-L  (cytosol)

14. Tryptophanase (L-tryptophan), EC 4.1.99.1
   H2O + trp-L => Indole + Ammonium + Pyruvate  (cytosol) Closed in the default model.

15. Tryptophan synthase (indole), EC 4.2.1.122, 4.2.1.20
   Indole + ser-L => H2O + trp-L  (cytosol)

16. Tryptophan synthase (indoleglycerol phosphate), EC 4.1.2.8, 4.2.1.20
   C'-(3-Indolyl)-glycerol 3-phosphate => Glyceraldehyde 3-phosphate + Indole  (cytosol)

17. Phenylalanine transaminase, EC 2.6.1.1, 2.6.1.5, 2.6.1.57
   2-Oxoglutarate + phe-L <=> Phenylpyruvate + glu-L  (cytosol)

18. Tyrosine transaminase, EC 2.6.1.1, 2.6.1.5, 2.6.1.57
   2-Oxoglutarate + tyr-L <=> 3-(4-Hydroxyphenyl)pyruvate + glu-L  (cytosol)

19. Chorismate mutase, EC 5.4.99.5
   Chorismate => Prephenate  (cytosol)

20. Prephenate dehydrogenase, EC 1.3.1.12
   NAD+ + Prephenate => 3-(4-Hydroxyphenyl)pyruvate + CO2 + NADH  (cytosol)

21. Prephenate dehydratase, EC 4.2.1.51, 4.2.1.91
   H+ + Prephenate => CO2 + H2O + Phenylpyruvate  (cytosol)

22. Phospho-L-tyrosine phosphatase (periplasmic)
   Phosphotyrosine + H2O => tyr-L + Phosphate  (periplasm)

Subsystem: Tyrosine, Tryptophan, and Phenylalanine Metabolism